Path2Models BMID000000142788: Atrazine degradation
Organism: Bordetella bronchiseptica 253
1 reaction and 3 genes.
The model assigns no subsystems; reactions are grouped by the KEGG pathway of their KEGG reaction, so a group may be only a fragment of its pathway. Arrows are two-way because the pipeline did not curate directions.

1. Urea amidohydrolase (MNXR5297_i), EC 3.5.1.5
   2 H(+) + urea + H2O <=> CO(2) + 2 NH4(+)  (intracellular)
   Genes: BN112_4091 or BN112_4093 or BN112_4094